iCN718 strain model 1096996.4: PRO transport
Organism: Acinetobacter baumannii strain 1096996.4
3 reactions and 4 genes.

1. L-proline transport via ABC system (PROabc)
   ATP C10H12N5O13P3 [cytosol] + H2O [cytosol] + L-Proline [extracellular space] → ADP C10H12N5O10P2 [cytosol] + H+ [cytosol] + Phosphate [cytosol] + L-Proline [cytosol]
   Genes: ABAYE3090

2. L proline reversible transport via proton symport (PROt2r)
   H+ [extracellular space] + L-Proline [extracellular space] → H+ [cytosol] + L-Proline [cytosol]
   Genes: ABAYE1328 or ABAYE2834

3. Na+/Proline-L symporter (PROt4)
   Sodium [extracellular space] + L-Proline [extracellular space] → Sodium [cytosol] + L-Proline [cytosol]
   Genes: ABAYE2105